Nucleotide interconversion in Clostridium ramosum VPI 0427 DSM 1402
Subsystem of AGORA2 Clostridium ramosum VPI 0427 DSM 1402, a genome-scale metabolic model of Clostridium ramosum VPI 0427 DSM 1402, version 2.01. It holds 45 reactions and 32 genes.

reaction | equation | compartment | EC | gene rule | PMID
ADK1: Adenylate Kinase | AMP + ATP ⇌ 2 ADP | cytosol | 2.7.4.3 | 445974.6.1401_17.peg | -
ADK10: adenylate kinase (dTTP) | AMP + dTTP ⇌ ADP + dTDP | cytosol | - | 445974.6.1401_17.peg | -
ADK3: Adentylate Kinase (GTP) | AMP + GTP ⇌ ADP + GDP | cytosol | 2.7.4.10, 2.7.4.4 | 445974.6.1401_17.peg | -
ADNCYC: Adenylate Cyclase | ATP → 3,5-cyclic AMP(1-) + Diphosphate | cytosol | 4.6.1.1 | 445974.6.peg.2516 | -
ADPRDP: ADPribose Diphosphatase | ADPribose + Water → AMP + 2 proton + alpha-D-Ribose 5-phosphate | cytosol | 3.6.1.13 | 445974.6.peg.2212 | -
ADSS: Adenylosuccinate Synthase | L-aspartate + GTP + IMP → N6-(1,2-Dicarboxyethyl)-AMP + GDP + 2 proton + hydrogenphosphate | cytosol | 6.3.4.4 | 445974.6.1881.peg | -
BPNT: 3, 5-Bisphosphate Nucleotidase | Water + adenosine 3,5-bismonophosphate(4-) → AMP + hydrogenphosphate | cytosol | 3.1.3.7, 3.1.3.97 | - | -
CTPS1: CTP Synthase (NH3) | ATP + Ammonium + UTP → ADP + CTP + 2 proton + hydrogenphosphate | cytosol | 6.3.4.2 | 445974.6.peg.1509 | -
ADK5: adenylate kinase (CTP) | AMP + CTP ⇌ ADP + CDP | cytosol | - | 445974.6.1401_17.peg | -
CYTK1: Cytidylate Kinase (CMP) | ATP + CMP ⇌ ADP + CDP | cytosol | 2.7.4.14, 2.7.4.25 | 445974.6.peg.112 or 445974.6.peg.2591 or 445974.6.peg.299 | -
RNDR3: Ribonucleoside-Diphosphate Reductase (CDP) | CDP + Reduced thioredoxin → dCDP + Water + Oxidized thioredoxin | cytosol | 1.17.4.1 | 445974.6.peg.1833 or (445974.6.peg.2015 and 445974.6.peg.2016) | -
ADK8: adenylate kinase (dCTP) | AMP + dCTP ⇌ ADP + dCDP | cytosol | - | 445974.6.1401_17.peg | -
CYTK2: Cytidylate Kinase (dCMP) | ATP + dCMP ⇌ ADP + dCDP | cytosol | 2.7.4.13, 2.7.4.14, 2.7.4.25 | 445974.6.peg.112 or 445974.6.peg.2591 or 445974.6.peg.299 | -
RNTR3: ribonucleoside-triphosphate reductase (CTP) | CTP + Reduced thioredoxin → dCTP + Water + Oxidized thioredoxin | cytosol | 1.17.4.2 | 445974.6.peg.1092 or 445974.6.peg.1650 or (445974.6.peg.384 and 445974.6.peg.385) | -
CYTDK1: ATPcytidine 5-Phosphotransferase | ATP + Cytidine → ADP + CMP + proton | cytosol | 2.7.1.213, 2.7.1.48 | 445974.6.peg.2227 or 445974.6.peg.909 | -
CYTDK2: cytidine kinase (GTP) | Cytidine + GTP → CMP + GDP + proton | cytosol | 2.7.1.213, 2.7.1.48 | 445974.6.peg.2227 or 445974.6.peg.909 | -
CYTDK3: ITPcytidine 5-phosphotransferase | Cytidine + ITP(3-) → CMP + proton + IDP(3-) | cytosol | 2.7.4.14 | 445974.6.peg.112 or 445974.6.peg.2591 or 445974.6.peg.299 | -
CYTDK4: UTPcytidine 5-phosphotransferase | Cytidine + UTP → CMP + proton + UDP | cytosol | 2.7.1.48 | 445974.6.peg.2227 or 445974.6.peg.909 | -
DGK1: Deoxyguanylate Kinase (dGMP:ATP) | ATP + dGMP ⇌ ADP + dGDP | cytosol | 2.7.4.12, 2.7.4.13, 2.7.4.8 | 445974.6.peg.2470 | -
ADK9: adenylate kinase (dGTP) | AMP + dGTP ⇌ ADP + dGDP | cytosol | - | 445974.6.1401_17.peg | -
DURIK1: Deoxyuridine Kinase (ATP:Deoxyuridine) | ATP + Deoxyuridine → ADP + dUMP + proton | cytosol | 2.7.1.145, 2.7.1.21 | 445974.6.peg.351 | -
TMDS: Thymidylate Synthase | dUMP + 5,10-Methylenetetrahydrofolate → 7,8-Dihydrofolate + dTMP | cytosol | 2.1.1.45 | 445974.6.2083_20.peg | -
DTMPK: DTMP Kinase | ATP + dTMP → ADP + dTDP | cytosol | 2.7.4.12, 2.7.4.13, 2.7.4.9 | 445974.6.peg.615 | -
URIDK3: ATP:dUMP Phosphotransferase | ATP + dUMP ⇌ ADP + dUDP | cytosol | 3.2.1.18 | 445974.6.peg.2337 | -
ADK11: adenylate kinase (dUTP) | AMP + dUTP ⇌ ADP + dUDP | cytosol | - | 445974.6.1401_17.peg | -
DURIPP: Deoxyuridine Phosphorylase | Deoxyuridine + hydrogenphosphate ⇌ 2-Deoxy-D-ribose 1-phosphate + uracil | cytosol | 2.4.2.1, 2.4.2.2, 2.4.2.3, 2.4.2.4 | 445974.6.peg.1139 or 445974.6.peg.1690 or 445974.6.peg.2789 | -
IMPD: IMP Dehydrogenase | Water + IMP + Nicotinamide adenine dinucleotide → proton + Nicotinamide adenine dinucleotide - reduced + Xanthosine 5-phosphate | cytosol | 1.1.1.205 | 445974.6.1882_19.peg | -
GMPS2: GMP Synthase | ATP + L-glutamine + Water + Xanthosine 5-phosphate → AMP + L-glutamate + GMP + 2 proton + Diphosphate | cytosol | 6.3.5.2 | 445974.6.18_17.peg | -
GK1: Guanylate Kinase (GMP:ATP) | ATP + GMP ⇌ ADP + GDP | cytosol | 2.7.4.8 | 445974.6.peg.2470 | -
GK2: guanylate kinase (GMPdATP) | dATP + GMP ⇌ dADP + GDP | cytosol | 2.7.4.8 | 445974.6.peg.2470 | -
ADK7: adenylate kinase (dATP) | AMP + dATP ⇌ ADP + dADP | cytosol | - | 445974.6.1401_17.peg | -
r0345: ATP:AMP Phosphotransferase Ec:2.7.4.11 | ATP + dAMP(2-) ⇌ ADP + dADP | cytosol | 2.7.4.11 | 445974.6.peg.1401 | -
PUNP1: Purine-Nucleoside Phosphorylase (Adenosine) | Adenosine + hydrogenphosphate ⇌ Adenine + alpha-D-Ribose 1-phosphate | cytosol | 2.4.2.1 | 445974.6.peg.1690 or 445974.6.peg.2789 | -
PUNP7: Purine-Nucleoside Phosphorylase (Xanthosine) | hydrogenphosphate + xanthosine ⇌ alpha-D-Ribose 1-phosphate + Xanthine | cytosol | 2.4.2.-, 2.4.2.1 | 445974.6.peg.1690 or 445974.6.peg.2789 | -
RNDR1: Ribonucleoside-Diphosphate Reductase (ADP) | ADP + Reduced thioredoxin → dADP + Water + Oxidized thioredoxin | cytosol | 1.17.4.1 | 445974.6.peg.1833 or (445974.6.peg.2015 and 445974.6.peg.2016) | -
RNDR2: Ribonucleoside-Diphosphate Reductase (GDP) | GDP + Reduced thioredoxin → dGDP + Water + Oxidized thioredoxin | cytosol | 1.17.4.1 | 445974.6.peg.1833 or (445974.6.peg.2015 and 445974.6.peg.2016) | -
RNDR4: Ribonucleoside-Diphosphate Reductase (UDP) | Reduced thioredoxin + UDP → dUDP + Water + Oxidized thioredoxin | cytosol | 1.17.4.1 | 445974.6.peg.1833 or (445974.6.peg.2015 and 445974.6.peg.2016) | -
RNTR1: ribonucleoside-triphosphate reductase (ATP) | ATP + Reduced thioredoxin → dATP + Water + Oxidized thioredoxin | cytosol | 1.17.4.2 | 445974.6.peg.1092 or 445974.6.peg.1650 or (445974.6.peg.384 and 445974.6.peg.385) | -
RNTR2: ribonucleoside-triphosphate reductase (GTP) | GTP + Reduced thioredoxin → dGTP + Water + Oxidized thioredoxin | cytosol | 1.17.4.2 | 445974.6.peg.1092 or 445974.6.peg.1650 or (445974.6.peg.384 and 445974.6.peg.385) | -
NTPTP1: Nucleoside triphosphate tripolyhydrolase | dGTP + Water → Deoxyguanosine + triphosphate(5-) | cytosol | 3.1.5.1 | 445974.6.peg.1243 or 445974.6.peg.1947 or 445974.6.peg.2787 or 445974.6.peg.709 | -
ADK2: adenylate kinase (Inorganic triphosphate) | AMP + triphosphate(5-) ⇌ ADP + Diphosphate | cytosol | 2.7.4.3 | 445974.6.peg.1401 | -
RNTR4: ribonucleoside-triphosphate reductase (UTP) | Reduced thioredoxin + UTP → dUTP + Water + Oxidized thioredoxin | cytosol | 1.17.4.2 | 445974.6.peg.1092 or 445974.6.peg.1650 or (445974.6.peg.384 and 445974.6.peg.385) | -
TMDK1: Thymidine Kinase (ATP:Thymidine) | ATP + Thymidine → ADP + dTMP + proton | cytosol | 2.7.1.145, 2.7.1.21 | 445974.6.peg.351 | -
UMPK: UMP Kinase | ATP + UMP ⇌ ADP + UDP | cytosol | 2.7.4.14, 2.7.4.22, 2.7.4.4 | 445974.6.peg.2337 | -
UTPATPT: Uridine triphosphate:AMP phosphotransferase | AMP + UTP ⇌ ADP + UDP | cytosol | 2.7.4.10 | 445974.6.1401_17.peg | -